L_helveticus_CNRZ32 (BioSystemsUM/lab_models): Amino acids and related molecules
Organism: an organism or community that the file does not name
4 reactions and 5 genes.
The model file names no subsystems; reactions are grouped by the subsystem or pathway that their identifiers have in BiGG, VMH, KEGG or MetaCyc, so a group may be only a fragment of its pathway.

1. Formylmethionine deformylase (FMETDF), EC 3.5.1.31
   N Formyl L methionine + H2O → Formate + L-Methionine  (cytoplasm)
   Genes: LHE_RS16305 or LHE_RS11780

2. L methionine S oxide reductase  trdrd (METSR_S1), EC 1.8.4.13, 1.8.4.14
   H2O + L-Methionine + Oxidized thioredoxin → L-Methionine Sulfoxide + Reduced thioredoxin  (cytoplasm)
   Genes: LHE_RS21990

3. S-Ribosyl-L-homocysteine + H2O => D-Ribose + L-Homocysteine (RHCYS), EC 4.4.1.21
   H2O + S-Ribosyl-L-homocysteine → L-Homocysteine + D-Ribose  (cytoplasm)
   Genes: LHE_RS13005

4. Tryptophanase  L cysteine (TRPAS1), EC 4.4.1.1, 4.4.1.28, 4.4.1.8
   L-Cysteine + H2O → Ammonium + Hydrogen sulfide + Pyruvate  (cytoplasm)
   Genes: LHE_RS13155 or LHE_RS13155

Genes: LHE_RS16305, LHE_RS11780, LHE_RS13005, LHE_RS21990, LHE_RS13155